Beta oxidation of poly-unsaturated fatty acids (mitochondrial) in Homo sapiens
Subsystem of genericHuman2 (SysBioChalmers/LiverCellMetabolismSimulation), a genome-scale metabolic model of Homo sapiens. It holds 22 reactions and 10 genes.

- 3-oxo-10(R)-hydroxy-octadeca-(6E,8E,12Z)-trienoate + CoA => 8(R)-hydroxy-hexadeca-(4E,6E,10Z)-trienoate + acetyl-CoA in the mitochondrion. HMR_1174 (EC 2.3.1.16, 1.1.1.211), encoded by HADHA or HADHB or ACAA2.
- 8(R)-hydroxy-hexadeca-(4E,6E,10Z)-trienoate + O2 => 8(R)-hydroxy-hexadeca-(2E,4E,6E,10Z)-tetraenoate + H2O2 in the mitochondrion. HMR_1175 (EC 1.3.3.6), encoded by ACOX3 or ACOX1.
- 8(R)-hydroxy-hexadeca-(2E,4E,6E,10Z)-tetraenoate + H+ + NADPH => 8(R)-hydroxy-hexadeca-(2E,6E,10Z)-trienoate + NADP+ in the mitochondrion. HMR_1176 (EC 1.3.1.34), encoded by DECR1 or DECR2.
- 8(R)-hydroxy-hexadeca-(2E,6E,10Z)-trienoate + H2O => 3(S),8(R)-dihydroxy-(6E,10Z)-hexadecadienoate in the mitochondrion. HMR_1177 (EC 4.2.1.17), encoded by HADHA or ECHS1.
- 3(S),8(R)-dihydroxy-(6E,10Z)-hexadecadienoate + NAD+ => 3-oxo-8(R)-hydroxy-hexadeca-(6E,10Z)-dienoate + H+ + NADH in the mitochondrion. HMR_1178 (EC 1.1.1.35, 1.1.1.211), encoded by HSD17B10 or HADHA or HADH.
- 3-oxo-8(R)-hydroxy-hexadeca-(6E,10Z)-dienoate + CoA => 6(R)-hydroxy-tetradeca-(4E,8Z)-dienoate + acetyl-CoA in the mitochondrion. HMR_1179 (EC 2.3.1.16, 1.1.1.211), encoded by HADHA or HADHB or ACAA2.
- 6(R)-hydroxy-tetradeca-(4E,8Z)-dienoate + O2 => 6(R)-hydroxy-tetradeca-(2E,4E,8Z)-trienoate + H2O2 in the mitochondrion. HMR_1180 (EC 1.3.3.6), encoded by ACOX3 or ACOX1.
- 6(R)-hydroxy-tetradeca-(2E,4E,8Z)-trienoate + H+ + NADPH <=> 6(R)-hydroxy-tetradeca-(2E,8Z)-dienoate + NADP+ in the mitochondrion. HMR_1181 (EC 1.3.1.34), encoded by DECR1 or DECR2.
- 6(R)-hydroxy-tetradeca-(2E,8Z)-dienoate + H2O => 3(S),6(R)-dihydroxy-tetradec-(8Z)-enoate in the mitochondrion. HMR_1182 (EC 4.2.1.17), encoded by HADHA or ECHS1.
- 3(S),6(R)-dihydroxy-tetradec-(8Z)-enoate + NAD+ => 3-oxo-6(R)-hydroxy-tetradec-8-cis-enoate + H+ + NADH in the mitochondrion. HMR_1183 (EC 1.1.1.35, 1.1.1.211), encoded by HSD17B10 or HADHA or HADH.
- 3-oxo-6(R)-hydroxy-tetradec-8-cis-enoate + CoA => 4(R)-hydroxy-dodec-(6Z)-enoate + acetyl-CoA in the mitochondrion. HMR_1184 (EC 2.3.1.16, 1.1.1.211), encoded by HADHA or HADHB or ACAA2.
- 3-oxo-8(S)-hydroxy-hexadeca-(6E,10Z)-dienoate + CoA <=> 6(S)-hydroxy-tetradeca-(4E,8Z)-dienoate + acetyl-CoA in the mitochondrion. HMR_1221 (EC 2.3.1.16, 1.1.1.211), encoded by HADHA or HADHB or ACAA2.
- 6(S)-hydroxy-tetradeca-(4E,8Z)-dienoate + O2 => 6(S)-hydroxy-tetradeca-(2E,4E,8Z)-trienoate + H2O2 in the mitochondrion. HMR_1223 (EC 1.3.3.6), encoded by ACOX3 or ACOX1.
- 6(S)-hydroxy-tetradeca-(2E,4E,8Z)-trienoate + H+ + NADPH <=> 6(S)-hydroxy-tetradeca-(2E,8Z)-dienoate + NADP+ in the mitochondrion. HMR_1222 (EC 1.3.1.34), encoded by DECR1 or DECR2.
- 6(S)-hydroxy-tetradeca-(2E,8Z)-dienoate + H2O => 3(S),6(S)-dihydroxy-tetradec-(8Z)-enoate in the mitochondrion. HMR_1224 (EC 4.2.1.17), encoded by HADHA or ECHS1.
- 3(S),6(S)-dihydroxy-tetradec-(8Z)-enoate + NAD+ => 3-oxo-6(S)-hydroxy-tetradec-(8Z)-enoate + H+ + NADH in the mitochondrion. HMR_1225 (EC 1.1.1.35, 1.1.1.211), encoded by HSD17B10 or HADHA or HADH.
- 3-oxo-6(S)-hydroxy-tetradec-(8Z)-enoate + CoA => 4(S)-hydroxy-dodec-(6Z)-enoate + acetyl-CoA in the mitochondrion. HMR_1226 (EC 2.3.1.16, 1.1.1.211), encoded by HADHA or HADHB or ACAA2.
- 3-oxo-10(S)-hydroxy-octadeca-(6E,8E,12Z)-trienoate + CoA => 8(S)-hydroxy-hexadeca-(4E,6E,10Z)-trienoate + acetyl-CoA in the mitochondrion. HMR_1216 (EC 2.3.1.16, 1.1.1.211), encoded by HADHA or HADHB or ACAA2.
- 8(S)-hydroxy-hexadeca-(4E,6E,10Z)-trienoate + O2 => 8(S)-hydroxy-hexadeca-(2E,4E,6E,10Z)-tetraenoate + H2O2 in the mitochondrion. HMR_1217 (EC 1.3.3.6), encoded by ACOX3 or ACOX1.
- 8(S)-hydroxy-hexadeca-(2E,4E,6E,10Z)-tetraenoate + H+ + NADPH => 8(S)-hydroxy-hexadeca-(2E,6E,10Z)-trienoate + NADP+ in the mitochondrion. HMR_1218 (EC 1.3.1.34), encoded by DECR1 or DECR2.
- 3(S),8(S)-dihydroxy-(6E,10Z)-hexadecadienoate <=> 8(S)-hydroxy-hexadeca-(2E,6E,10Z)-trienoate + H2O in the mitochondrion. HMR_1219 (EC 4.2.1.17), encoded by HADHA or ECHS1.
- 3(S),8(S)-dihydroxy-(6E,10Z)-hexadecadienoate + NAD+ <=> 3-oxo-8(S)-hydroxy-hexadeca-(6E,10Z)-dienoate + H+ + NADH in the mitochondrion. HMR_1220 (EC 1.1.1.35, 1.1.1.211), encoded by HSD17B10 or HADHA or HADH.